Transport, Inner Membrane in an organism or community that the file does not name (part 2 of 2)
Subsystem of iECW_1372 (pascalaldo/bigg_models_data), a genome-scale metabolic model of an organism or community that the file does not name. It holds 333 reactions and 248 genes.
The model file names no subsystems; reactions are grouped by the subsystem or pathway that their identifiers have in BiGG, VMH, KEGG or MetaCyc, so a group may be only a fragment of its pathway.

171. D-Malate transport via proton symport (2 H) (periplasm) (MALDt2_2pp)
   2 H+ [periplasm] + D-Malate [periplasm] → 2 H+ [cytosol] + D-Malate [cytosol]
   Genes: ECW_m3791

172. maltohexaose transport via ABC system (periplasm) (MALTHXabcpp)
   ATP [cytosol] + H2O [cytosol] + Maltohexaose [periplasm] → ADP [cytosol] + H+ [cytosol] + Maltohexaose [cytosol] + Phosphate [cytosol]
   Genes: ECW_m4397 and ECW_m4396 and ECW_m4395 and ECW_m4399

173. maltopentaose transport via ABC system (periplasm) (MALTPTabcpp)
   ATP [cytosol] + H2O [cytosol] + Maltopentaose [periplasm] → ADP [cytosol] + H+ [cytosol] + Maltopentaose [cytosol] + Phosphate [cytosol]
   Genes: ECW_m4397 and ECW_m4396 and ECW_m4395 and ECW_m4399

174. Maltotriose transport via ABC system (periplasm) (MALTTRabcpp), EC 3.6.3
   ATP [cytosol] + H2O [cytosol] + Maltotriose [periplasm] → ADP [cytosol] + H+ [cytosol] + Maltotriose [cytosol] + Phosphate [cytosol]
   Genes: ECW_m4397 and ECW_m4396 and ECW_m4395 and ECW_m4399

175. maltotetraose transport via ABC system (periplasm) (MALTTTRabcpp), EC 3.6.3
   ATP [cytosol] + H2O [cytosol] + Maltotetraose [periplasm] → ADP [cytosol] + H+ [cytosol] + Maltotetraose [cytosol] + Phosphate [cytosol]
   Genes: ECW_m4397 and ECW_m4396 and ECW_m4395 and ECW_m4399

176. maltose transport via ABC system (periplasm) (MALTabcpp), EC 3.6.3.19
   ATP [cytosol] + H2O [cytosol] + Maltose [periplasm] → ADP [cytosol] + H+ [cytosol] + Maltose [cytosol] + Phosphate [cytosol]
   Genes: ECW_m4397 and ECW_m4396 and ECW_m4395 and ECW_m4399

177. maltose transport via PEP:Pyr PTS (periplasm) (MALTptspp)
   Maltose [periplasm] + Phosphoenolpyruvate [cytosol] → Maltose 6'-phosphate [cytosol] + Pyruvate [cytosol]
   Genes: ECW_m2646 and ECW_m1787 and ECW_m2644 and ECW_m2645

178. Mannose-6-phosphate transport via phosphate antiport (periplasm) (MAN6Pt6_2pp)
   D-Mannose 6-phosphate [periplasm] + 2 Phosphate [cytosol] → D-Mannose 6-phosphate [cytosol] + 2 Phosphate [periplasm]
   Genes: ECW_m3964

179. 2-O-alpha-mannosyl-D-glycerate transport via PEP:Pyr PTS (periplasm) (MANGLYCptspp)
   2(alpha-D-Mannosyl)-D-glycerate [periplasm] + Phosphoenolpyruvate [cytosol] → 2(alpha-D-Mannosyl-6-phosphate)-D-glycerate [cytosol] + Pyruvate [cytosol]
   Genes: ECW_m0785 and ECW_m2644 and ECW_m2645

180. D-mannose transport via PEP:Pyr PTS (periplasm) (MANptspp)
   D-Mannose [periplasm] + Phosphoenolpyruvate [cytosol] → D-Mannose 6-phosphate [cytosol] + Pyruvate [cytosol]
   Genes: ECW_m1987 and ECW_m1988 and ECW_m1989 and ECW_m2644 and ECW_m2645

181. Methanol reversible transport via diffusion (periplasm) (MEOHtrpp)
   Methanol [periplasm] ⇌ Methanol [cytosol]
   Genes: none (spontaneous)

182. D-methionine transport via ABC system (periplasm) (METDabcpp)
   ATP [cytosol] + H2O [cytosol] + D-Methionine [periplasm] → ADP [cytosol] + H+ [cytosol] + D-Methionine [cytosol] + Phosphate [cytosol]
   Genes: ECW_m0195 and ECW_m0196 and ECW_m0194

183. L-methionine S-oxide transport via ABC system (periplasm) (METSOX1abcpp)
   ATP [cytosol] + H2O [cytosol] + L-Methionine Sulfoxide [periplasm] → ADP [cytosol] + H+ [cytosol] + L-Methionine Sulfoxide [cytosol] + Phosphate [cytosol]

184. L-methionine R-oxide transport via ABC system (periplasm) (METSOX2abcpp)
   ATP [cytosol] + H2O [cytosol] + L-methionine-R-sulfoxide [periplasm] → ADP [cytosol] + H+ [cytosol] + L-methionine-R-sulfoxide [cytosol] + Phosphate [cytosol]

185. L-methionine transport via ABC system (periplasm) (METabcpp)
   ATP [cytosol] + H2O [cytosol] + L-Methionine [periplasm] → ADP [cytosol] + H+ [cytosol] + L-Methionine [cytosol] + Phosphate [cytosol]
   Genes: ECW_m0195 and ECW_m0196 and ECW_m0194

186. mannitol transport via PEP:Pyr PTS (periplasm) (MNLptspp)
   D-Mannitol [periplasm] + Phosphoenolpyruvate [cytosol] → D-Mannitol 1-phosphate [cytosol] + Pyruvate [cytosol]
   Genes: ECW_m3875 and ECW_m2644 and ECW_m2645

187. manganese (Mn+2) transport in via proton symport (periplasm) (MNt2pp)
   H+ [periplasm] + Mn2+ [periplasm] → H+ [cytosol] + Mn2+ [cytosol]
   Genes: ECW_m2624

188. methanesulfonate transport via ABC system (periplasm) (MSO3abcpp)
   ATP [cytosol] + H2O [cytosol] + methanesulfonate [periplasm] → ADP [cytosol] + H+ [cytosol] + methanesulfonate [cytosol] + Phosphate [cytosol]
   Genes: ECW_m1046 and ECW_m1043 and ECW_m1044

189. Nicotinic acid uptake (periplasm) (NACtpp)
   Nicotinate [periplasm] → Nicotinate [cytosol]

190. NMN permease (periplasm) (NMNPtpp)
   NMN [periplasm] → NMN [cytosol]
   Genes: ECW_m0806

191. NMN transport via NMN glycohydrolase (periplasm) (NMNt7pp), EC 3.2.2.14
   H2O [cytosol] + NMN [periplasm] → H+ [cytosol] + Nicotinamide [cytosol] + alpha-D-Ribose 5-phosphate [cytosol]

192. Orotate transport via proton symport (2 H) (periplasm) (OROTt2_2pp)
   2 H+ [periplasm] + Orotate [periplasm] → 2 H+ [cytosol] + Orotate [cytosol]
   Genes: ECW_m3791

193. phosphatidate transport via ABC system (n-C12:0, periplasm) (PA120abcpp)
   ATP [cytosol] + H2O [cytosol] + 1,2-didodecanoyl-sn-glycerol 3-phosphate [cytosol] → ADP [cytosol] + H+ [cytosol] + 1,2-didodecanoyl-sn-glycerol 3-phosphate [periplasm] + Phosphate [cytosol]
   Genes: ECW_m1024

194. phosphatidate transport via ABC system (n-C14:0, periplasm) (PA140abcpp)
   ATP [cytosol] + H2O [cytosol] + 1,2-ditetradecanoyl-sn-glycerol 3-phosphate [cytosol] → ADP [cytosol] + H+ [cytosol] + 1,2-ditetradecanoyl-sn-glycerol 3-phosphate [periplasm] + Phosphate [cytosol]
   Genes: ECW_m1024

195. phosphatidate transport via ABC system (n-C14:1, periplasm) (PA141abcpp)
   ATP [cytosol] + H2O [cytosol] + 1,2-ditetradec-7-enoyl-sn-glycerol 3-phosphate [cytosol] → ADP [cytosol] + H+ [cytosol] + 1,2-ditetradec-7-enoyl-sn-glycerol 3-phosphate [periplasm] + Phosphate [cytosol]
   Genes: ECW_m1024

196. phosphatidate transport via ABC system (n-C16:0, periplasm) (PA160abcpp)
   ATP [cytosol] + H2O [cytosol] + 1,2-dihexadecanoyl-sn-glycerol 3-phosphate [cytosol] → ADP [cytosol] + H+ [cytosol] + 1,2-dihexadecanoyl-sn-glycerol 3-phosphate [periplasm] + Phosphate [cytosol]
   Genes: ECW_m1024

197. phosphatidate transport via ABC system (n-C16:1, periplasm) (PA161abcpp)
   ATP [cytosol] + H2O [cytosol] + 1,2-dihexadec-9-enoyl-sn-glycerol 3-phosphate [cytosol] → ADP [cytosol] + H+ [cytosol] + 1,2-dihexadec-9-enoyl-sn-glycerol 3-phosphate [periplasm] + Phosphate [cytosol]
   Genes: ECW_m1024

198. phosphatidate transport via ABC system (n-C18:0, periplasm) (PA180abcpp)
   ATP [cytosol] + H2O [cytosol] + 1,2-dioctadecanoyl-sn-glycerol 3-phosphate [cytosol] → ADP [cytosol] + H+ [cytosol] + 1,2-dioctadecanoyl-sn-glycerol 3-phosphate [periplasm] + Phosphate [cytosol]
   Genes: ECW_m1024

199. phosphatidate transport via ABC system (n-C18:1, periplasm) (PA181abcpp)
   ATP [cytosol] + H2O [cytosol] + 1,2-dioctadec-11-enoyl-sn-glycerol 3-phosphate [cytosol] → ADP [cytosol] + H+ [cytosol] + 1,2-dioctadec-11-enoyl-sn-glycerol 3-phosphate [periplasm] + Phosphate [cytosol]
   Genes: ECW_m1024

200. phenylacetaldehyde reversible transport via proton symport (periplasm) (PACALDt2rpp)
   H+ [periplasm] + Phenylacetaldehyde [periplasm] ⇌ H+ [cytosol] + Phenylacetaldehyde [cytosol]

201. phosphatidylethanolamine transport via ABC system (n-C12:0, periplasm) (PE120abcpp)
   ATP [cytosol] + H2O [cytosol] + phosphatidylethanolamine (didodecanoyl, n-C12:0) [cytosol] → ADP [cytosol] + H+ [cytosol] + phosphatidylethanolamine (didodecanoyl, n-C12:0) [periplasm] + Phosphate [cytosol]
   Genes: ECW_m1024

202. phosphatidylethanolamine transport via ABC system (n-C14:0, periplasm) (PE140abcpp)
   ATP [cytosol] + H2O [cytosol] + phosphatidylethanolamine (ditetradecanoyl, n-C14:0) [cytosol] → ADP [cytosol] + H+ [cytosol] + phosphatidylethanolamine (ditetradecanoyl, n-C14:0) [periplasm] + Phosphate [cytosol]
   Genes: ECW_m1024

203. phosphatidylethanolamine transport via ABC system (n-C14:1, periplasm) (PE141abcpp)
   ATP [cytosol] + H2O [cytosol] + phosphatidylethanolamine (ditetradec-7-enoyl, n-C14:1) [cytosol] → ADP [cytosol] + H+ [cytosol] + phosphatidylethanolamine (ditetradec-7-enoyl, n-C14:1) [periplasm] + Phosphate [cytosol]
   Genes: ECW_m1024

204. phosphatidylethanolamine transport via ABC system (n-C16:0, periplasm) (PE160abcpp)
   ATP [cytosol] + H2O [cytosol] + phosphatidylethanolamine (dihexadecanoyl, n-C16:0) [cytosol] → ADP [cytosol] + H+ [cytosol] + phosphatidylethanolamine (dihexadecanoyl, n-C16:0) [periplasm] + Phosphate [cytosol]
   Genes: ECW_m1024

205. phosphatidylethanolamine transport via ABC system (n-C16:1, periplasm) (PE161abcpp)
   ATP [cytosol] + H2O [cytosol] + phosphatidylethanolamine (dihexadec-9enoyl, n-C16:1) [cytosol] → ADP [cytosol] + H+ [cytosol] + phosphatidylethanolamine (dihexadec-9enoyl, n-C16:1) [periplasm] + Phosphate [cytosol]
   Genes: ECW_m1024

206. phosphatidylethanolamine transport via ABC system (n-C18:0, periplasm) (PE180abcpp)
   ATP [cytosol] + H2O [cytosol] + phosphatidylethanolamine (dioctadecanoyl, n-C18:0) [cytosol] → ADP [cytosol] + H+ [cytosol] + phosphatidylethanolamine (dioctadecanoyl, n-C18:0) [periplasm] + Phosphate [cytosol]
   Genes: ECW_m1024

207. phosphatidylethanolamine transport via ABC system (n-C18:1, periplasm) (PE181abcpp)
   ATP [cytosol] + H2O [cytosol] + phosphatidylethanolamine (dioctadec-11-enoyl, n-C18:1) [cytosol] → ADP [cytosol] + H+ [cytosol] + phosphatidylethanolamine (dioctadec-11-enoyl, n-C18:1) [periplasm] + Phosphate [cytosol]
   Genes: ECW_m1024

208. phosphatidylglycerol transport via ABC system (n-C12:0, periplasm) (PG120abcpp)
   ATP [cytosol] + H2O [cytosol] + Phosphatidylglycerol (didodecanoyl, n-C12:0) [cytosol] → ADP [cytosol] + H+ [cytosol] + Phosphatidylglycerol (didodecanoyl, n-C12:0) [periplasm] + Phosphate [cytosol]
   Genes: ECW_m1024

209. phosphatidylglycerol transport via ABC system (n-C14:0, periplasm) (PG140abcpp)
   ATP [cytosol] + H2O [cytosol] + Phosphatidylglycerol (ditetradecanoyl, n-C14:0) [cytosol] → ADP [cytosol] + H+ [cytosol] + Phosphatidylglycerol (ditetradecanoyl, n-C14:0) [periplasm] + Phosphate [cytosol]
   Genes: ECW_m1024

210. phosphatidylglycerol transport via ABC system (n-C14:1, periplasm) (PG141abcpp)
   ATP [cytosol] + H2O [cytosol] + Phosphatidylglycerol (ditetradec-7-enoyl, n-C14:1) [cytosol] → ADP [cytosol] + H+ [cytosol] + Phosphatidylglycerol (ditetradec-7-enoyl, n-C14:1) [periplasm] + Phosphate [cytosol]
   Genes: ECW_m1024

211. phosphatidylglycerol transport via ABC system (n-C16:0, periplasm) (PG160abcpp)
   ATP [cytosol] + H2O [cytosol] + Phosphatidylglycerol (dihexadecanoyl, n-C16:0) [cytosol] → ADP [cytosol] + H+ [cytosol] + Phosphatidylglycerol (dihexadecanoyl, n-C16:0) [periplasm] + Phosphate [cytosol]
   Genes: ECW_m1024

212. phosphatidylglycerol transport via ABC system (n-C16:1, periplasm) (PG161abcpp)
   ATP [cytosol] + H2O [cytosol] + Phosphatidylglycerol (dihexadec-9-enoyl, n-C16:1) [cytosol] → ADP [cytosol] + H+ [cytosol] + Phosphatidylglycerol (dihexadec-9-enoyl, n-C16:1) [periplasm] + Phosphate [cytosol]
   Genes: ECW_m1024

213. phosphatidylglycerol transport via ABC system (n-C18:0, periplasm) (PG180abcpp)
   ATP [cytosol] + H2O [cytosol] + Phosphatidylglycerol (dioctadecanoyl, n-C18:0) [cytosol] → ADP [cytosol] + H+ [cytosol] + Phosphatidylglycerol (dioctadecanoyl, n-C18:0) [periplasm] + Phosphate [cytosol]
   Genes: ECW_m1024

214. phosphatidylglycerol transport via ABC system (n-C18:1, periplasm) (PG181abcpp)
   ATP [cytosol] + H2O [cytosol] + Phosphatidylglycerol (dioctadec-11-enoyl, n-C18:1) [cytosol] → ADP [cytosol] + H+ [cytosol] + Phosphatidylglycerol (dioctadec-11-enoyl, n-C18:1) [periplasm] + Phosphate [cytosol]
   Genes: ECW_m1024

215. phosphatidylglycerophosphate transport via ABC system (n-C12:0, periplasm) (PGP120abcpp)
   ATP [cytosol] + H2O [cytosol] + Phosphatidylglycerophosphate (didodecanoyl, n-C12:0) [cytosol] → ADP [cytosol] + H+ [cytosol] + Phosphatidylglycerophosphate (didodecanoyl, n-C12:0) [periplasm] + Phosphate [cytosol]
   Genes: ECW_m1024

216. phosphatidylglycerophosphate transport via ABC system (n-C14:0, periplasm) (PGP140abcpp)
   ATP [cytosol] + H2O [cytosol] + Phosphatidylglycerophosphate (ditetradecanoyl, n-C14:0) [cytosol] → ADP [cytosol] + H+ [cytosol] + Phosphatidylglycerophosphate (ditetradecanoyl, n-C14:0) [periplasm] + Phosphate [cytosol]
   Genes: ECW_m1024

217. phosphatidylglycerophosphate transport via ABC system (n-C14:1, periplasm) (PGP141abcpp)
   ATP [cytosol] + H2O [cytosol] + Phosphatidylglycerophosphate (ditetradec-7-enoyl, n-C14:1) [cytosol] → ADP [cytosol] + H+ [cytosol] + Phosphatidylglycerophosphate (ditetradec-7-enoyl, n-C14:1) [periplasm] + Phosphate [cytosol]
   Genes: ECW_m1024

218. phosphatidylglycerophosphate transport via ABC system (n-C16:0, periplasm) (PGP160abcpp)
   ATP [cytosol] + H2O [cytosol] + Phosphatidylglycerophosphate (dihexadecanoyl, n-C16:0) [cytosol] → ADP [cytosol] + H+ [cytosol] + Phosphatidylglycerophosphate (dihexadecanoyl, n-C16:0) [periplasm] + Phosphate [cytosol]
   Genes: ECW_m1024

219. phosphatidylglycerophosphate transport via ABC system (n-C16:1, periplasm) (PGP161abcpp)
   ATP [cytosol] + H2O [cytosol] + Phosphatidylglycerophosphate (dihexadec-9-enoyl, n-C16:1) [cytosol] → ADP [cytosol] + H+ [cytosol] + Phosphatidylglycerophosphate (dihexadec-9-enoyl, n-C16:1) [periplasm] + Phosphate [cytosol]
   Genes: ECW_m1024

220. phosphatidylglycerophosphate transport via ABC system (n-C18:0, periplasm) (PGP180abcpp)
   ATP [cytosol] + H2O [cytosol] + Phosphatidylglycerophosphate (dioctadecanoyl, n-C18:0) [cytosol] → ADP [cytosol] + H+ [cytosol] + Phosphatidylglycerophosphate (dioctadecanoyl, n-C18:0) [periplasm] + Phosphate [cytosol]
   Genes: ECW_m1024

221. phosphatidylglycerophosphate transport via ABC system (n-C18:1, periplasm) (PGP181abcpp)
   ATP [cytosol] + H2O [cytosol] + Phosphatidylglycerophosphate (dioctadec-11-enoyl, n-C18:1) [cytosol] → ADP [cytosol] + H+ [cytosol] + Phosphatidylglycerophosphate (dioctadec-11-enoyl, n-C18:1) [periplasm] + Phosphate [cytosol]
   Genes: ECW_m1024

222. L-phenylalanine reversible transport via proton symport (periplasm) (PHEt2rpp)
   H+ [periplasm] + L-Phenylalanine [periplasm] ⇌ H+ [cytosol] + L-Phenylalanine [cytosol]
   Genes: ECW_m1600 or ECW_m0109 or ECW_m0628

223. Pantothenate sodium symporter (periplasm) (PNTOt4pp)
   Sodium [periplasm] + (R)-Pantothenate [periplasm] → Sodium [cytosol] + (R)-Pantothenate [cytosol]
   Genes: ECW_m3524

224. propanal transport via channel (periplasm) (PPALtpp)
   Propanal [cytosol] ⇌ Propanal [periplasm]

225. Na+/Propionate symporter (periplasm) (PPAt4pp)
   Sodium [periplasm] + Propionate (n-C3:0) [periplasm] → Sodium [cytosol] + Propionate (n-C3:0) [cytosol]
   Genes: ECW_m1126

226. 3-phenylpropionate transport via proton symport, reversible (periplasm) (PPPNt2rpp)
   H+ [periplasm] + Phenylpropanoate [periplasm] ⇌ H+ [cytosol] + Phenylpropanoate [cytosol]
   Genes: ECW_m2762

227. L-Prolinylglycine (Pro-Gly) transport via ABC system (periplasm) (PROGLYabcpp)
   ATP [cytosol] + H2O [cytosol] + L-Prolinylglycine [periplasm] → ADP [cytosol] + H+ [cytosol] + Phosphate [cytosol] + L-Prolinylglycine [cytosol]
   Genes: ECW_m3810 and ECW_m3809 and ECW_m3808 and ECW_m3807 and ECW_m3806

228. L-proline transport via ABC system (periplasm) (PROabcpp)
   ATP [cytosol] + H2O [cytosol] + L-Proline [periplasm] → ADP [cytosol] + H+ [cytosol] + Phosphate [cytosol] + L-Proline [cytosol]
   Genes: ECW_m2874 and ECW_m2875 and ECW_m2876

229. L-proline reversible transport via proton symport (periplasm) (PROt2rpp)
   H+ [periplasm] + L-Proline [periplasm] ⇌ H+ [cytosol] + L-Proline [cytosol]
   Genes: ECW_m4471

230. Na+/Proline-L symporter (periplasm) (PROt4pp)
   Sodium [periplasm] + L-Proline [periplasm] → Sodium [cytosol] + L-Proline [cytosol]
   Genes: ECW_m1126

231. psicoselysine transport via proton symport (periplasm) (PSCLYSt2pp)
   H+ [periplasm] + psicoselysine [periplasm] → H+ [cytosol] + psicoselysine [cytosol]
   Genes: ECW_m3626

232. putrescine transport via ABC system (periplasm) (PTRCabcpp), EC 3.6.3.31
   ATP [cytosol] + H2O [cytosol] + Putrescine [periplasm] → ADP [cytosol] + H+ [cytosol] + Phosphate [cytosol] + Putrescine [cytosol]
   Genes: (ECW_m0962 and ECW_m0963 and ECW_m0964 and ECW_m0965) or (ECW_m1234 and ECW_m1233 and ECW_m1232 and ECW_m1231) or (ECW_m1568 and ECW_m1569 and ECW_m1570 and ECW_m1571)

233. putrescine/ornithine antiporter (periplasm) (PTRCORNt7pp)
   Ornithine [cytosol] + Putrescine [periplasm] ⇌ Ornithine [periplasm] + Putrescine [cytosol]
   Genes: ECW_m0742

234. arginine/ornithine antiporter (periplasm) (ARGORNt7pp)
   L-Arginine [periplasm] + Ornithine [cytosol] ⇌ L-Arginine [cytosol] + Ornithine [periplasm]
   Genes: ECW_m1770

235. Arginine/agmatine antiport (periplasm) (ARGAGMt7pp)
   Agmatine [cytosol] + L-Arginine [periplasm] ⇌ Agmatine [periplasm] + L-Arginine [cytosol]
   Genes: ECW_m4475

236. L-arginine transport out via proton antiport (cytoplasm to periplasm) (ARGt3pp)
   L-Arginine [cytosol] + H+ [periplasm] → L-Arginine [periplasm] + H+ [cytosol]
   Genes: ECW_m3178

237. L-arginine transport via ABC system (periplasm) (ARGabcpp), EC 3.6.3.21
   L-Arginine [periplasm] + ATP [cytosol] + H2O [cytosol] → ADP [cytosol] + L-Arginine [cytosol] + H+ [cytosol] + Phosphate [cytosol]
   Genes: (ECW_m2499 and ECW_m2496 and ECW_m2495 and ECW_m2497) or (ECW_m0971 and ECW_m0968 and ECW_m0969 and ECW_m0972 and ECW_m0970)

238. ornithine transport via ABC system (periplasm) (ORNabcpp), EC 3.6.3.21
   ATP [cytosol] + H2O [cytosol] + Ornithine [periplasm] → ADP [cytosol] + H+ [cytosol] + Ornithine [cytosol] + Phosphate [cytosol]
   Genes: ECW_m2499 and ECW_m2496 and ECW_m2495 and ECW_m2497

239. putrescine transport in via proton symport (PTRCt2pp)
   H+ [periplasm] + Putrescine [periplasm] → H+ [cytosol] + Putrescine [cytosol]
   Genes: ECW_m1392 or ECW_m0742

240. pyridoxamine import (PYDAMtpp)
   Pyridoxamine [periplasm] → Pyridoxamine [cytosol]

241. pyridoxine import (PYDXNtpp)
   Pyridoxine [periplasm] → Pyridoxine [cytosol]

242. pyridoxal import (PYDXtpp)
   Pyridoxal [periplasm] → Pyridoxal [cytosol]

243. Quinate transport (periplasm) (QUIN2tpp)
   Quinate [periplasm] ⇌ Quinate [cytosol]

244. D-ribose transport via ABC system (periplasm) (RIBabcpp), EC 3.6.3.17
   ATP [cytosol] + H2O [cytosol] + D-Ribose [periplasm] → ADP [cytosol] + H+ [cytosol] + Phosphate [cytosol] + D-Ribose [cytosol]
   Genes: (ECW_m4592 and ECW_m4589 and ECW_m4590 and ECW_m4591) or (ECW_m4052 and rbsB and rbsC and ECW_m4051)

245. L-rhamnose transport via proton symport (periplasm) (RMNtpp)
   H+ [periplasm] + L-Rhamnose [periplasm] → H+ [cytosol] + L-Rhamnose [cytosol]
   Genes: ECW_m4216

246. D-sorbitol transport via PEP:Pyr PTS (periplasm) (SBTptspp)
   Phosphoenolpyruvate [cytosol] + D-Sorbitol [periplasm] → Pyruvate [cytosol] + D-Sorbitol 6-phosphate [cytosol]
   Genes: ECW_m2644 and ECW_m2645 and ECW_m2901 and ECW_m2903 and ECW_m2902

247. L-serine reversible transport via proton symport (periplasm) (SERt2rpp)
   H+ [periplasm] + L-Serine [periplasm] ⇌ H+ [cytosol] + L-Serine [cytosol]
   Genes: ECW_m3006 or ECW_m3385

248. L-serine via sodium symport (periplasm) (SERt4pp)
   Sodium [periplasm] + L-Serine [periplasm] → Sodium [cytosol] + L-Serine [cytosol]
   Genes: ECW_m3356

249. shikimate transport in via proton symport (periplasm) (SKMt2pp)
   H+ [periplasm] + Shikimate [periplasm] → H+ [cytosol] + Shikimate [cytosol]
   Genes: ECW_m2153

250. sucrose transport via PEP:Pyr  (periplasm) (SUCptspp)
   Phosphoenolpyruvate [cytosol] + Sucrose [periplasm] → Pyruvate [cytosol] + Sucrose 6-phosphate [cytosol]
   Genes: ECW_m2646 and ECW_m2657 and ECW_m2644 and ECW_m2645

251. sulfoacetate transport via ABC system (periplasm) (SULFACabcpp)
   ATP [cytosol] + H2O [cytosol] + sulfoacetate [periplasm] → ADP [cytosol] + H+ [cytosol] + Phosphate [cytosol] + sulfoacetate [cytosol]
   Genes: ECW_m1046 and ECW_m1043 and ECW_m1044

252. D-tartrate transport via proton symport (3 H) (periplasm) (TARTt2_3pp)
   3 H+ [periplasm] + D-tartrate [periplasm] → 3 H+ [cytosol] + D-tartrate [cytosol]
   Genes: ECW_m4483

253. taurine transport via ABC system (periplasm) (TAURabcpp), EC 3.6.3.36
   ATP [cytosol] + H2O [cytosol] + Taurine [periplasm] → ADP [cytosol] + H+ [cytosol] + Phosphate [cytosol] + Taurine [cytosol]
   Genes: ECW_m0439 and ECW_m0440 and ECW_m0441

254. thiol:disulfide reductase (DsbC) (TDSR1)
   protein disulfide isomerase II (oxidized) [periplasm] + fused thiol:disulfide interchange protein (reduced) [cytosol] → protein disulfide isomerase II (reduced) [periplasm] + fused thiol:disulfide interchange protein (oxidized) [cytosol]
   Genes: ECW_m3146 and ECW_m4497

255. thiol:disulfide reductase (DsbG) (TDSR2)
   fused thiol:disulfide interchange protein (reduced) [cytosol] + periplasmic disulfide isomerase/thiol-disulphide oxidase (oxidized) [periplasm] → fused thiol:disulfide interchange protein (oxidized) [cytosol] + periplasmic disulfide isomerase/thiol-disulphide oxidase (reduced) [periplasm]
   Genes: ECW_m4497 and ECW_m0660

256. thymidine transport in via proton symport (periplasm) (THMDt2pp)
   H+ [periplasm] + Thymidine [periplasm] → H+ [cytosol] + Thymidine [cytosol]
   Genes: ECW_m2625 or ECW_m3222

257. thiamine transport via ABC system (periplasm) (THMabcpp)
   ATP [cytosol] + H2O [cytosol] + Thiamin [periplasm] → ADP [cytosol] + H+ [cytosol] + Phosphate [cytosol] + Thiamin [cytosol]
   Genes: ECW_m0066 and ECW_m0065 and ECW_m0064

258. thymine transport out via proton antiport (periplasm) (THYMt3pp)
   H+ [periplasm] + Thymine [cytosol] → H+ [cytosol] + Thymine [periplasm]

259. trehalose transport via PEP:Pyr PTS (periplasm) (TREptspp), EC 2.7.1.69
   Phosphoenolpyruvate [cytosol] + Trehalose [periplasm] → Pyruvate [cytosol] + alpha,alpha'-Trehalose 6-phosphate [cytosol]
   Genes: ECW_m2646 and ECW_m2644 and ECW_m2645 and ECW_m4601

260. L-tryptophan reversible transport via proton symport (periplasm) (TRPt2rpp)
   H+ [periplasm] + L-Tryptophan [periplasm] ⇌ H+ [cytosol] + L-Tryptophan [cytosol]
   Genes: ECW_m3431 or ECW_m4008 or ECW_m1600 or ECW_m0109

261. L-tyrosine reversible transport via proton symport (periplasm) (TYRt2rpp)
   H+ [periplasm] + L-Tyrosine [periplasm] ⇌ H+ [cytosol] + L-Tyrosine [cytosol]
   Genes: ECW_m1600 or ECW_m2081 or ECW_m0109 or ECW_m0628

262. uracil transport in via proton symport (periplasm) (URAt2pp)
   H+ [periplasm] + Uracil [periplasm] → H+ [cytosol] + Uracil [cytosol]
   Genes: ECW_m2720

263. Urea transport via facilitate diffusion (periplasm) (UREAtpp)
   Urea [periplasm] ⇌ Urea [cytosol]
   Genes: ECW_m4279

264. uridine transport in via proton symport (periplasm) (URIt2pp)
   H+ [periplasm] + Uridine [periplasm] → H+ [cytosol] + Uridine [cytosol]
   Genes: ECW_m2625 or ECW_m3222

265. L-valine transport via ABC system (periplasm) (VALabcpp)
   ATP [cytosol] + H2O [cytosol] + L-Valine [periplasm] → ADP [cytosol] + H+ [cytosol] + Phosphate [cytosol] + L-Valine [cytosol]
   Genes: ECW_m3713 and ECW_m3714 and ECW_m3716 and ECW_m3721 and ECW_m3715

266. L-valine reversible transport via proton symport (periplasm) (VALt2rpp)
   H+ [periplasm] + L-Valine [periplasm] ⇌ H+ [cytosol] + L-Valine [cytosol]
   Genes: ECW_m0470 or (ECW_m2879 and ECW_m2878)

267. xanthine transport in via proton symport (periplasm) (XANt2pp)
   H+ [periplasm] + Xanthine [periplasm] → H+ [cytosol] + Xanthine [cytosol]
   Genes: ECW_m3931 or ECW_m3135

268. xanthine reversible transport (periplasm) (XANtpp)
   Xanthine [periplasm] ⇌ Xanthine [cytosol]

269. L-xylulose transport in via proton symport (periplasm) (XYLUt2pp)
   H+ [periplasm] + L-Xylulose [periplasm] → H+ [cytosol] + L-Xylulose [cytosol]
   Genes: ECW_m3851 and ECW_m3852 and ECW_m3853

270. D-xylose transport via ABC system (periplasm) (XYLabcpp)
   ATP [cytosol] + H2O [cytosol] + D-Xylose [periplasm] → ADP [cytosol] + H+ [cytosol] + Phosphate [cytosol] + D-Xylose [cytosol]
   Genes: ECW_m3840 and ECW_m3841 and ECW_m3842

271. D-xylose transport in via proton symport (periplasm) (XYLt2pp)
   H+ [periplasm] + D-Xylose [periplasm] → H+ [cytosol] + D-Xylose [cytosol]
   Genes: ECW_m4394

272. hexanoate transport via proton symport, reversible (periplasm) (HEXt2rpp)
   H+ [periplasm] + Hexanoate (n-C6:0) [periplasm] ⇌ H+ [cytosol] + Hexanoate (n-C6:0) [cytosol]

273. Tartrate facilitated transport periplasm (TARTRtpp)
   L-tartrate [periplasm] ⇌ L-tartrate [cytosol]

274. Tartrate/succinate antiporter (periplasm) (TARTRt7pp)
   Succinate [cytosol] + L-tartrate [periplasm] ⇌ Succinate [periplasm] + L-tartrate [cytosol]
   Genes: ECW_m3330

275. succinate transport via proton symport (2 H) (periplasm) (SUCCt2_2pp)
   2 H+ [periplasm] + Succinate [periplasm] → 2 H+ [cytosol] + Succinate [cytosol]
   Genes: ECW_m3791

276. Citrate transport via succinate antiport (periplasm) (CITt7pp)
   Citrate [periplasm] + Succinate [cytosol] → Citrate [cytosol] + Succinate [periplasm]
   Genes: ECW_m0667

277. citrate transport out via proton antiport (periplasm) (CITt3pp)
   Citrate [cytosol] + H+ [periplasm] → Citrate [periplasm] + H+ [cytosol]

278. Succintate transport via proton symport (3 H) (periplasm) (SUCCt2_3pp)
   3 H+ [periplasm] + Succinate [periplasm] → 3 H+ [cytosol] + Succinate [cytosol]
   Genes: ECW_m4483 or ECW_m4499

279. succinate:aspartate antiporter (periplasm) (SUCASPtpp)
   L-Aspartate [periplasm] + Succinate [cytosol] → L-Aspartate [cytosol] + Succinate [periplasm]
   Genes: ECW_m4499 or ECW_m4483 or ECW_m0676 Closed in the default model.

280. succinate transport out via proton antiport (periplasm) (SUCCt3pp)
   H+ [periplasm] + Succinate [cytosol] → H+ [cytosol] + Succinate [periplasm]

281. succinate:fumarate antiporter (periplasm) (SUCFUMtpp)
   Fumarate [periplasm] + Succinate [cytosol] → Fumarate [cytosol] + Succinate [periplasm]
   Genes: ECW_m4483 or ECW_m0676 or ECW_m4499 Closed in the default model.

282. succinate:malate antiporter (periplasm) (SUCMALtpp)
   L-Malate [periplasm] + Succinate [cytosol] → L-Malate [cytosol] + Succinate [periplasm]
   Genes: ECW_m4499 or ECW_m4483 or ECW_m0676 Closed in the default model.

283. L-malate transport out via proton antiport (periplasm) (MALt3pp)
   H+ [periplasm] + L-Malate [cytosol] → H+ [cytosol] + L-Malate [periplasm]

284. Malate transport via proton symport (2 H) (periplasm) (MALt2_2pp)
   2 H+ [periplasm] + L-Malate [periplasm] → 2 H+ [cytosol] + L-Malate [cytosol]
   Genes: ECW_m3791

285. Malate transport via proton symport (3 H) (periplasm) (MALt2_3pp)
   3 H+ [periplasm] + L-Malate [periplasm] → 3 H+ [cytosol] + L-Malate [cytosol]
   Genes: ECW_m4483 or ECW_m4499

286. succinate:D-tartrate antiporter (periplasm) (SUCTARTtpp)
   Succinate [cytosol] + D-tartrate [periplasm] → Succinate [periplasm] + D-tartrate [cytosol]
   Genes: ECW_m4483 Closed in the default model.

287. 4 hydroxyphenylacetate transport in via proton symport periplasm (4HOXPACt2pp)
   4-Hydroxyphenylacetate [periplasm] + H+ [periplasm] → 4-Hydroxyphenylacetate [cytosol] + H+ [cytosol]
   Genes: ECW_m2302

288. Aminoimidazole riboside facilitated transport periplasm (AIRStpp)
   Aminoimidazole-riboside [periplasm] ⇌ Aminoimidazole-riboside [cytosol]

289. L cystine uptake via ABC system periplasm (CYSIabcpp), EC 3.6.3.21
   ATP [cytosol] + L-Cystine [periplasm] + H2O [cytosol] → ADP [cytosol] + L-Cystine [cytosol] + H+ [cytosol] + Phosphate [cytosol]

290. 4-hydroxy-L-threonine transport (4HTHRtrpp)
   4-Hydroxy-L-threonine [periplasm] + H+ [periplasm] ⇌ 4-Hydroxy-L-threonine [cytosol] + H+ [cytosol]
   Genes: ECW_m3385

291. 1-deoxy-d-xyluose transport (DXYLUDtpp)
   1-deoxy-D-xylulose [periplasm] + H+ [periplasm] → 1-deoxy-D-xylulose [cytosol] + H+ [cytosol]

292. protoheme transport via ABC system periplasm (PHEMEabcpp), EC 3.6.3.41
   ATP [cytosol] + H2O [cytosol] + Protoheme [cytosol] → ADP [cytosol] + H+ [cytosol] + Protoheme [periplasm] + Phosphate [cytosol]
   Genes: ECW_m0475 and ECW_m0476 and ECW_m0477

293. Oxaloacetate transport via proton symport 2 H  periplasm (OAAt2_2pp)
   2 H+ [periplasm] + Oxaloacetate [periplasm] → 2 H+ [cytosol] + Oxaloacetate [cytosol]
   Genes: ECW_m0869

294. Butyrate transport via proton symport; reversible (periplasm) (BUTt2rpp)
   Butyrate (n-C4:0) [periplasm] + H+ [periplasm] ⇌ Butyrate (n-C4:0) [cytosol] + H+ [cytosol]

295. D-allose transport via ABC system (periplasm) (ALLabcpp)
   D-Allose [periplasm] + ATP [cytosol] + H2O [cytosol] → ADP [cytosol] + D-Allose [cytosol] + H+ [cytosol] + Phosphate [cytosol]

296. Xanthosine transport via proton symport (periplasm) (XTSNt2rpp)
   H+ [periplasm] + Xanthosine [periplasm] ⇌ H+ [cytosol] + Xanthosine [cytosol]

297. S-methylmethionine permease (periplasm) (MMETt2pp)
   H+ [periplasm] + S-Methyl-L-methionine [periplasm] → H+ [cytosol] + S-Methyl-L-methionine [cytosol]

298. acetoacetate transport via proton symport  (periplasm) (ACACt2pp)
   Acetoacetate [periplasm] + H+ [periplasm] ⇌ Acetoacetate [cytosol] + H+ [cytosol]

299. cellobiose transport via PEPPyr periplasm (CLBptspp)
   Cellobiose [periplasm] + Phosphoenolpyruvate [cytosol] → Cellobiose 6 phosphate [cytosol] + Pyruvate [cytosol]
   Genes: ECW_m0076 and ECW_m1665 and ECW_m1666

300. Salicin transport via PEPPyr periplasm (SALCptspp)
   Phosphoenolpyruvate [cytosol] + Salicin [periplasm] → Pyruvate [cytosol] + Salicin 6 phosphate [cytosol]
   Genes: ECW_m0076 and ECW_m1665 and ECW_m1666

301. N-Acetyl-D-galactosamine transport via PEP:Pyr PTS  (periplasm) (ACGALptspp)
   N-Acetyl-D-galactosamine [periplasm] + Phosphoenolpyruvate [cytosol] → N Acetyl D galactosamine 6 phosphate [cytosol] + Pyruvate [cytosol]
   Genes: ECW_m3401 and ECW_m3402 and ECW_m3403 and ECW_m3404 and ECW_m3405

302. L-arabinose transport via ABC system (periplasm) (ARBabcpp), EC 3.6.3.17
   L-Arabinose [periplasm] + ATP [cytosol] + H2O [cytosol] → ADP [cytosol] + L-Arabinose [cytosol] + H+ [cytosol] + Phosphate [cytosol]
   Genes: ECW_m2075 and ECW_m2074 and ECW_m2073

303. L-arabinose transport via proton symport (periplasm) (ARBt2rpp)
   L-Arabinose [periplasm] + H+ [periplasm] ⇌ L-Arabinose [cytosol] + H+ [cytosol]
   Genes: ECW_m3086

304. L-arabinose transport via proton antiport (periplasm) (ARBt3ipp)
   L-Arabinose [cytosol] + H+ [periplasm] → L-Arabinose [periplasm] + H+ [cytosol]
   Genes: ECW_m1657

305. Lysine/Cadaverine antiporter (periplasm) (CADVtpp)
   1,5-Diaminopentane [cytosol] + H+ [periplasm] + L-Lysine [periplasm] → 1,5-Diaminopentane [periplasm] + H+ [cytosol] + L-Lysine [cytosol]
   Genes: ECW_m4493

306. L-lysine transport out via proton antiport (cytoplasm to periplasm) (LYSt3pp)
   H+ [periplasm] + L-Lysine [cytosol] → H+ [cytosol] + L-Lysine [periplasm]
   Genes: ECW_m3178

307. L-lysine transport via ABC system (periplasm) (LYSabcpp), EC 3.6.3.21
   ATP [cytosol] + H2O [cytosol] + L-Lysine [periplasm] → ADP [cytosol] + H+ [cytosol] + L-Lysine [cytosol] + Phosphate [cytosol]
   Genes: ECW_m2499 and ECW_m2496 and ECW_m2495 and ECW_m2497

308. L-lysine transport in via proton symport (periplasm) (LYSt2pp)
   H+ [periplasm] + L-Lysine [periplasm] → H+ [cytosol] + L-Lysine [cytosol]
   Genes: ECW_m2357

309. D-carnitine transport via ABC system (periplasm) (CRNDabcpp)
   ATP [cytosol] + D-Carnitine [periplasm] + H2O [cytosol] → ADP [cytosol] + D-Carnitine [cytosol] + H+ [cytosol] + Phosphate [cytosol]
   Genes: ECW_m2874 and ECW_m2875 and ECW_m2876

310. D-carnitine outward transport (H+ antiport) (CRNDt2rpp)
   D-Carnitine [periplasm] + H+ [periplasm] ⇌ D-Carnitine [cytosol] + H+ [cytosol]
   Genes: ECW_m4471

311. L-carnitine/D-carnitine antiporter (periplasm) (CRNt8pp)
   D-Carnitine [cytosol] + L-Carnitine [periplasm] → D-Carnitine [periplasm] + L-Carnitine [cytosol]
   Genes: ECW_m0040

312. L-cysteine export via ABC system (cytoplasm to periplasm) (CYSabc2pp), EC 3.6.3.21
   ATP [cytosol] + L-Cysteine [cytosol] + H2O [cytosol] → ADP [cytosol] + L-Cysteine [periplasm] + H+ [cytosol] + Phosphate [cytosol]
   Genes: ECW_m0996 and ECW_m0997

313. L-cysteine uptake via ABC system (periplasm) (CYSabcpp), EC 3.6.3.21
   ATP [cytosol] + L-Cysteine [periplasm] + H2O [cytosol] → ADP [cytosol] + L-Cysteine [cytosol] + H+ [cytosol] + Phosphate [cytosol]

314. L-cysteine export via facilitated transport (CYStpp)
   L-Cysteine [cytosol] → L-Cysteine [periplasm]
   Genes: ECW_m2807 or ECW_m1668

315. formate transport via proton symport (uptake only, periplasm) (FORt2pp)
   Formate [periplasm] + H+ [periplasm] → Formate [cytosol] + H+ [cytosol]
   Genes: ECW_m1014 or ECW_m2715

316. formate transport via diffusion (cytoplasm to periplasm) (FORtppi)
   Formate [cytosol] → Formate [periplasm]
   Genes: ECW_m1014 or ECW_m2715

317. glutathione export via ABC system (cytoplasm to periplasm) (GTHRDabc2pp)
   ATP [cytosol] + Reduced glutathione [cytosol] + H2O [cytosol] → ADP [cytosol] + Reduced glutathione [periplasm] + H+ [cytosol] + Phosphate [cytosol]
   Genes: ECW_m0996 and ECW_m0997

318. Reduced glutathione via ABC system (periplasm) (GTHRDabcpp)
   ATP [cytosol] + Reduced glutathione [periplasm] + H2O [cytosol] → ADP [cytosol] + Reduced glutathione [cytosol] + H+ [cytosol] + Phosphate [cytosol]
   Genes: ECW_m0887 and ECW_m0888 and ECW_m0889 and ECW_m0890

319. Indole transport via proton symport, irreversible (periplasm) (INDOLEt2pp)
   H+ [cytosol] + Indole [cytosol] → H+ [periplasm] + Indole [periplasm]
   Genes: (ECW_m3531 and ECW_m3776) and ECW_m3301

320. Indole transport via proton symport, reversible (periplasm) (INDOLEt2rpp)
   H+ [periplasm] + Indole [periplasm] ⇌ H+ [cytosol] + Indole [cytosol]
   Genes: ECW_m3431

321. Lactose transport via proton aniport (periplasm) (LCTSt3ipp)
   H+ [periplasm] + Lactose [cytosol] → H+ [cytosol] + Lactose [periplasm]
   Genes: ECW_m2371 or ECW_m0070 or ECW_m1657

322. Lactose transport via proton symport (periplasm) (LCTStpp)
   H+ [periplasm] + Lactose [periplasm] ⇌ H+ [cytosol] + Lactose [cytosol]
   Genes: ECW_m0421

323. melibiose transport in via symport (periplasm) (MELIBt2pp)
   H+ [periplasm] + Melibiose [periplasm] → H+ [cytosol] + Melibiose [cytosol]
   Genes: ECW_m4480

324. melibiose transport in via antiport (periplasm) (MELIBt3ipp)
   H+ [periplasm] + Melibiose [cytosol] → H+ [cytosol] + Melibiose [periplasm]
   Genes: ECW_m1657

325. spermidine transport via ABC system (periplasm) (SPMDabcpp), EC 3.6.3.31
   ATP [cytosol] + H2O [cytosol] + Spermidine [periplasm] → ADP [cytosol] + H+ [cytosol] + Phosphate [cytosol] + Spermidine [cytosol]
   Genes: (ECW_m1234 and ECW_m1233 and ECW_m1232 and ECW_m1231) or (ECW_m1568 and ECW_m1569 and ECW_m1570 and ECW_m1571)

326. spermidine transport out via proton antiport (periplasm) (SPMDt3pp)
   H+ [periplasm] + Spermidine [cytosol] → H+ [cytosol] + Spermidine [periplasm]
   Genes: ECW_m1764 and ECW_m1765

327. L-threonine transport via ABC system (periplasm) (THRabcpp)
   ATP [cytosol] + H2O [cytosol] + L-Threonine [periplasm] → ADP [cytosol] + H+ [cytosol] + Phosphate [cytosol] + L-Threonine [cytosol]
   Genes: ECW_m3713 and ECW_m3714 and ECW_m3716 and ECW_m3721 and ECW_m3715

328. L-threonine efflux transport via proton antiport (periplasm) (THRt2pp)
   H+ [periplasm] + L-Threonine [cytosol] → H+ [cytosol] + L-Threonine [periplasm]
   Genes: ECW_m0869 or ECW_m4125

329. L-threonine reversible transport via proton symport (periplasm) (THRt2rpp)
   H+ [periplasm] + L-Threonine [periplasm] ⇌ H+ [cytosol] + L-Threonine [cytosol]
   Genes: ECW_m3385

330. L-threonine  via sodium symport (periplasm) (THRt4pp)
   Sodium [periplasm] + L-Threonine [periplasm] → Sodium [cytosol] + L-Threonine [cytosol]
   Genes: ECW_m3356

331. D-arabinose transport via proton symport (periplasm) (DARBt2rpp)
   D-Arabinose [periplasm] + H+ [periplasm] ⇌ D-Arabinose [cytosol] + H+ [cytosol]
   Genes: ECW_m4619

332. D-arabinose transport via proton antiport (periplasm) (DARBt3ipp)
   D-Arabinose [cytosol] + H+ [periplasm] → D-Arabinose [periplasm] + H+ [cytosol]
   Genes: ECW_m0079

333. D-arabinose transport via ABC system (periplasm) (DARBabcpp)
   D-Arabinose [periplasm] + ATP [cytosol] + H2O [cytosol] → ADP [cytosol] + D-Arabinose [cytosol] + H+ [cytosol] + Phosphate [cytosol]
   Genes: ECW_m2075 and ECW_m3670 and ECW_m2073